# Cardiolipin Biosynthesis CL(i-15:0/i-20:0/21:0/a-25:0) (SMP0528748)

Organism: Mus musculus
Category: Metabolite Pathway / Metabolic

## Summary
Cardiolipin (CL) is an important component of the inner mitochondrial membrane where it constitutes about 20% of the total lipid composition. It is essential for the optimal function of numerous enzymes that are involved in mitochondrial energy metabolism (Wikipedia). Cardiolipin biosynthesis occurs mainly in the mitochondria, but there also exists an alternative synthesis route for CDP-diacylglycerol that takes place in the endoplasmic reticulum. This second route may supplement this pathway. All membrane-localized enzymes are coloured dark green in the image. First, dihydroxyacetone phosphate (or glycerone phosphate) from glycolysis is used by the cytosolic enzyme glycerol-3-phosphate dehydrogenase [NAD(+)] to synthesize sn-glycerol 3-phosphate. Second, the mitochondrial outer membrane enzyme glycerol-3-phosphate acyltransferase esterifies an acyl-group to the sn-1 position of sn-glycerol 3-phosphate to form 1-acyl-sn-glycerol 3-phosphate (lysophosphatidic acid or LPA). Third, the enzyme 1-acyl-sn-glycerol-3-phosphate acyltransferase converts LPA into phosphatidic acid (PA or 1,2-diacyl-sn-glycerol 3-phosphate) by esterifying an acyl-group to the sn-2 position of the glycerol backbone. PA is then transferred to the inner mitochondrial membrane to continue cardiolipin synthesis. Fourth, magnesium-dependent phosphatidate cytidylyltransferase catalyzes the conversion of PA into CDP-diacylglycerol. Fifth, CDP-diacylglycerol--glycerol-3-phosphate 3-phosphatidyltransferase synthesizes phosphatidylglycerophosphate (PGP). Sixth, phosphatidylglycerophosphatase and protein-tyrosine phosphatase dephosphorylates PGP to form phosphatidylglycerol (PG). Last, cardiolipin synthase catalyzes the synthesis of cardiolipin by transferring a phosphatidyl group from a second CDP-diacylglycerol to PG. It requires a divalent metal cation cofactor.

## Reactions among these elements
1. Dihydroxyacetone phosphate + NADH => Glycerol 3-phosphate + NAD; enzyme: Glycerol-3-phosphate dehydrogenase [NAD(+)], cytoplasmic (Gpd1)
2. Isopentadecanoyl-CoA + Glycerol 3-phosphate => Coenzyme A + LysoPA(i-15:0/0:0); enzyme: Glycerol-3-phosphate acyltransferase

## Proteins
Glycerol-3-phosphate dehydrogenase [NAD(+)], cytoplasmic (Gpd1, P13707); Glycerol-3-phosphate dehydrogenase [NAD(+)], cytoplasmic (Gpd1, Q5DTS5); 1-Acyl-sn-glycerol-3-phosphate acyltransferase epsilon (Agpat5, Q9D1E8); 1-acyl-sn-glycerol-3-phosphate acyltransferase epsilon (Agpat5, Q8CGN6); Phosphatidate cytidylyltransferase 2 (Cds2, Q99L43); Phosphatidate cytidylyltransferase 2 (Cds2, Q6NSU1); CDP-diacylglycerol--glycerol-3-phosphate 3-phosphatidyltransferase, mitochondrial (Pgs1, Q8BHF7); CDP-diacylglycerol--glycerol-3-phosphate 3-phosphatidyltransferase, mitochondrial (Pgs1, Q8R4R7); Phosphatidylglycerophosphatase and protein-tyrosine phosphatase 1 (Ptpmt1, Q66GT5); Phosphatidylglycerophosphatase and protein-tyrosine phosphatase 1 (Ptpmt1, Q9D622); Glycerol-3-phosphate acyltransferase; Cardiolipin synthase

## Genes in the diagram
Gpam, Crls1

## Metabolites
CDP-DG(i-15:0/i-20:0); Coenzyme A; Cytidine monophosphate; Cytidine triphosphate; Dihydroxyacetone phosphate; Glycerol 3-phosphate; Hydrogen Ion; Isoeicosanoyl-CoA; Isopentadecanoyl-CoA; LysoPA(i-15:0/0:0); NAD; NADH; PG(16:0/16:0); Phosphate; Pyrophosphate; Water

## References
PMID 3027100, PMID 3755721, PMID 3015943, PMID 1721057, PMID 16682971, PMID 16141072